Pyrimidine catabolism in Acinetobacter radioresistens SH164
Subsystem of AGORA2 Acinetobacter radioresistens SH164, a genome-scale metabolic model of Acinetobacter radioresistens SH164, version 2.01. It holds 9 reactions and 11 genes.

1. ATP:2-deoxy-5-hydroxymethylcytidine-5-diphosphate phosphotransferase (2DOHMC5DPT)
   2-Deoxy-5-hydroxymethylcytidine-5-diphosphate + ATP <-> 2-Deoxy-5-hydroxymethylcytidine-5-triphosphate + ADP  (cytosol)
   Genes: ndk [WP_005016515.1]

2. ATP:5-hydroxymethyldeoxycytidylate phosphotransferase (5HMDOCPT)
   2-Deoxy-5-hydroxymethylcytidine-5-diphosphate + ADP <-> 2-Deoxy-5-hydroxymethylcytidine 5-phosphate + ATP  (cytosol)
   Genes: WP_005017724.1

3. Cytidine Deaminase (CYTD), EC 3.5.4.5
   Cytidine + H2O + H+ -> Ammonium + Uridine  (cytosol)
   Genes: HMPREF0018_RS04055

4. Deoxycytidine Deaminase (DCYTD), EC 3.5.4.5
   Deoxycytidine + H2O + H+ -> Deoxyuridine + Ammonium  (cytosol)
   Genes: HMPREF0018_RS04055

5. Dihydropyrimidinase (5, 6-Dihydrouracil) (DHPM1), EC 3.5.2.2
   5,6-dihydrouracil + H2O -> N-carbamoyl-beta-alaninate + H+  (cytosol)
   Genes: HMPREF0018_RS02310

6. Dihydropyrimidinase (Dihydrothymine) (DHPM2), EC 3.5.2.2
   5,6-dihydrothymine + H2O -> 3-Ureidoisobutyrate + H+  (cytosol)
   Genes: HMPREF0018_RS02310

7. DUTP Diphosphatase (DUTPDP), EC 3.6.1.-, 3.6.1.23, 3.6.1.9
   dUTP + H2O -> dUMP + H+ + Diphosphate  (cytosol)
   Genes: (HMPREF0018_RS05890 or WP_005018920.1) or (HMPREF0018_RS05115 or WP_005014523.1 or DOM24_RS12005 [WP_005018595.1])

8. 5-Nucleotidase (dUMP) (NTD1), EC 3.1.3.5, 3.1.3.89
   dUMP + H2O -> Deoxyuridine + phosphate  (cytosol)
   Genes: HMPREF0018_RS02695

9. P1,P4-Bis(5-nucleosyl)-tetraphosphate nucleotidohydrolase (UP4GH), EC 3.6.1.17
   H2O + P1,P4-Bis(5-uridyl) tetraphosphate; UppppU <-> 2 H+ + UMP + UTP  (cytosol)
   Genes: HMPREF0018_RS09305